Path2Models BMID000000141508: genome-scale metabolic model of Thermoanaerobacterium thermosaccharolyticum (strain ATCC 7956 / DSM 571 / NCIB 9385 / NCA 3814)
Generated automatically from KEGG and MetaCyc with the SuBliMinaL Toolbox for the Path2Models project (PMID 24180668). The file also holds 1555 placeholder transport steps without genes, one for each metabolite, which are not listed.

The model has 1538 reactions, 3049 metabolites and 1075 genes. Metabolites by compartment: intracellular 1508, extracellular 1508, biomass 33.
The model assigns no subsystems; reactions are grouped by the KEGG pathway of their KEGG reaction, so a group may be only a fragment of its pathway. Arrows are two-way because the pipeline did not curate directions.

Subsystems (reactions, genes):
- Reactions with no subsystem: 578, 331
- Purine metabolism: 94, 91
- Pyrimidine metabolism: 80, 67
- Porphyrin and chlorophyll metabolism: 47, 46
- Fatty acid biosynthesis: 43, 8
- Arginine and proline metabolism: 42, 57
- Glycolysis / Gluconeogenesis: 40, 49
- Amino sugar and nucleotide sugar metabolism: 35, 61
- Cysteine and methionine metabolism: 33, 33
- Pyruvate metabolism: 32, 43
- Phenylalanine, tyrosine and tryptophan biosynthesis: 31, 36
- Pentose phosphate pathway: 27, 50
- Galactose metabolism: 27, 26
- Aminoacyl-tRNA biosynthesis: 27, 49
- Glycine, serine and threonine metabolism: 26, 38
- Methane metabolism: 25, 36
- One carbon pool by folate: 24, 20
- Valine, leucine and isoleucine biosynthesis: 24, 18
- Pantothenate and CoA biosynthesis: 23, 27
- Alanine, aspartate and glutamate metabolism: 22, 36
- Fructose and mannose metabolism: 21, 34
- Starch and sucrose metabolism: 21, 27
- Carbon fixation pathways in prokaryotes: 21, 40
- Glyoxylate and dicarboxylate metabolism: 21, 25
- Nicotinate and nicotinamide metabolism: 21, 20
- Terpenoid backbone biosynthesis: 19, 25
- Folate biosynthesis: 19, 12
- Citrate cycle (TCA cycle): 18, 21
- Lysine biosynthesis: 18, 26
- Carbon fixation in photosynthetic organisms: 17, 28
- Butanoate metabolism: 17, 19
- Peptidoglycan biosynthesis: 17, 24
- Pentose and glucuronate interconversions: 16, 28
- Nitrogen metabolism: 15, 21
- Glycerophospholipid metabolism: 15, 18
- Valine, leucine and isoleucine degradation: 14, 13
- Phenylalanine metabolism: 13, 9
- Thiamine metabolism: 13, 14
- Glycerolipid metabolism: 12, 21
- Histidine metabolism: 12, 19
- Aminobenzoate degradation: 12, 5
- Sulfur metabolism: 11, 19
- Riboflavin metabolism: 11, 13
- Glutathione metabolism: 10, 11
- Selenocompound metabolism: 10, 10
- Cyanoamino acid metabolism: 9, 11
- Biotin metabolism: 9, 6
- Tryptophan metabolism: 8, 7
- Vitamin B6 metabolism: 8, 6
- Fatty acid degradation: 7, 8
- Ubiquinone and other terpenoid-quinone biosynthesis: 7, 8
- Biosynthesis of unsaturated fatty acids: 6, 6
- D-Glutamine and D-glutamate metabolism: 6, 18
- beta-Alanine metabolism: 6, 7
- Steroid degradation: 6, 0
- alpha-Linolenic acid metabolism: 6, 2
- Benzoate degradation: 5, 7
- Propanoate metabolism: 5, 6
- Chloroalkane and chloroalkene degradation: 5, 8
- Lysine degradation: 4, 5
- C5-Branched dibasic acid metabolism: 4, 6
- Tyrosine metabolism: 4, 5
- Fatty acid elongation: 3, 3
- Glucosinolate biosynthesis: 3, 2
- Tropane, piperidine and pyridine alkaloid biosynthesis: 3, 3
- Xylene degradation: 3, 2
- Taurine and hypotaurine metabolism: 3, 8
- D-Arginine and D-ornithine metabolism: 3, 0
- Penicillin and cephalosporin biosynthesis: 2, 4
- Novobiocin biosynthesis: 2, 4
- Isoquinoline alkaloid biosynthesis: 2, 2
- Styrene degradation: 2, 2
- Phosphonate and phosphinate metabolism: 2, 2
- D-Alanine metabolism: 2, 4
- Streptomycin biosynthesis: 2, 3
- Butirosin and neomycin biosynthesis: 2, 5
- Naphthalene degradation: 2, 3
- Lipoic acid metabolism: 2, 2
- Retinol metabolism: 2, 2
- Phenylpropanoid biosynthesis: 2, 3
- Inositol phosphate metabolism: 1, 2
- Ascorbate and aldarate metabolism: 1, 2
- Synthesis and degradation of ketone bodies: 1, 1
- Caprolactam degradation: 1, 2
- Dioxin degradation: 1, 2
- Benzoxazinoid biosynthesis: 1, 3
- Zeatin biosynthesis: 1, 1
- Biosynthesis of ansamycins: 1, 3
- Bisphenol degradation: 1, 1
- Nitrotoluene degradation: 1, 1
- Arachidonic acid metabolism: 1, 1
- Chlorocyclohexane and chlorobenzene degradation: 1, 1
- Toluene degradation: 1, 1
- Biosynthesis of type II polyketide products: 1, 3

Biomass reaction BIOMASS_REACTION: glycine + L-tyrosine zwitterion + L-aspartate(1-) + L-lysinium(1+) + L-threonine zwitterion + L-isoleucine zwitterion + L-leucine zwitterion + L-valine zwitterion + L-argininium(1+) + L-asparagine zwitterion + glutamate(1-) + L-glutamine zwitterion + L-proline + L-histidine zwitterion + L-alanine zwitterion + L-serine + L-cysteine zwitterion + L-methionine zwitterion + L-phenylalanine + L-tryptophan zwitterion + AMP + GMP(3-) + CMP + UMP(2-) + dAMP + dGMP(2-) + dCMP(2-) + dTMP + glycogen + ATP => ADP + phosphate + biomass